Starch and sucrose metabolism in Bifidobacterium longum subsp. infantis
Subsystem of Bifidobacterium longum infantis ATCC 15697 (SysBioengLab/iLR578), a genome-scale metabolic model of Bifidobacterium longum subsp. infantis. It holds 19 reactions and 10 genes.

- cellobiose + H2O => 2 D-glucose in the cytosol. 1,4-beta-D-Glucan glucohydrolase (EC 3.2.1.21), encoded by Blon_1905 or Blon_0625.
- H2O + alpha-Methyl-D-glucoside <=> D-glucose + methanol in the cytosol. beta-glucosidase (methyl-alpha-D-glucoside) (EC 3.2.1.21), encoded by Blon_1905 or Blon_0625.
- H2O + beta-Methylglucoside <=> D-glucose + methanol in the cytosol. beta-glucosidase (EC 3.2.1.21), encoded by Blon_1905 or Blon_0625.
- cellobiose + H2O <=> 2 beta D-glucose in the cytosol. 1,4-beta-D-Glucan glucohydrolase, reversible (EC 3.2.1.21), encoded by Blon_1905 or Blon_0618 or Blon_0625.
- Dextrin + 5 H2O => 6 D-glucose in the cytosol. Maltodextrin glucosidase (dextrin) (EC 3.2.1.20), encoded by Blon_2453.
- H2O + Sucrose 6-phosphate => D-Fructose + D-Glucose 6-phosphate in the cytosol. beta-fructofuranosidase (EC 3.2.1.26), encoded by Blon_2056 or Blon_0787.
- Glycogen + H+ + phosphate <=> D-Glucose 1-phosphate + glycogen(n-1) in the cytosol. Glycogen phosphorylase (EC 2.4.1.1), encoded by Blon_0070.
- H2O + Isomaltose, Brachiose => 2 D-glucose in the cytosol. Isomaltose 6-alpha-D-glucanohydrolase (EC 3.2.1.10), encoded by Blon_2453.
- H2O + Trehalose => 2 D-glucose in the cytosol. Alpha, Alpha-Trehalase (EC 3.2.1.28), no gene assigned.
- Maltose + maltotriose => D-glucose + Maltotetraose in the cytosol. Amylomaltase (maltotriose) (EC 2.4.1.25), encoded by Blon_0139 or Blon_2246.
- Maltose + Maltotetraose => D-glucose + maltopentaose in the cytosol. Amylomaltase (maltotetraose) (EC 2.4.1.25), encoded by Blon_0139 or Blon_2246.
- Maltose + maltopentaose => D-glucose + Maltohexaose in the cytosol. Amylomaltase (maltopentaose) (EC 2.4.1.25), encoded by Blon_0139 or Blon_2246.
- Maltose + Maltohexaose => D-glucose + maltoheptaose in the cytosol. Amylomaltase (maltohexaose) (EC 2.4.1.25), encoded by Blon_0139 or Blon_2246.
- H2O + maltoheptaose => D-glucose + Maltohexaose in the cytosol. Maltodextrin glucosidase (maltoheptaose) (EC 3.2.1.1), encoded by Blon_2453.
- H2O + Maltohexaose => D-glucose + maltopentaose in the cytosol. Maltodextrin glucosidase (maltohexaose) (EC 3.2.1.1), encoded by Blon_2453.
- H2O + maltopentaose => D-glucose + Maltotetraose in the cytosol. Maltodextrin glucosidase (maltopentaose) (EC 3.2.1.1), encoded by Blon_2453.
- H2O + Maltotetraose => D-glucose + maltotriose in the cytosol. Maltodextrin glucosidase (maltotetraose) (EC 3.2.1.1), encoded by Blon_2453.
- H2O + maltotriose => D-glucose + Maltose in the cytosol. Maltodextrin Glucosidase (Maltotriose) (EC 3.2.1.20), encoded by Blon_2453.
- H2O + Maltose => 2 D-glucose in the cytosol. Alpha-Glucosidase (EC 3.2.1.20), encoded by Blon_0137 or Blon_2453.

Genes: Blon_0139, Blon_2246, Blon_1905, Blon_0625, Blon_0618, Blon_2453, Blon_2056, Blon_0787, Blon_0070, Blon_0137